A KEGG organism pathway
Organism: Rhodoferax sp. GW822-FHT02A01 (Prokaryotes > Bacteria > Betaproteobacteria > Rhodoferax)
Derived from the reference map by orthology, which does not show that the pathway is active here.
Only part of this genome's gene assignments is listed here.

Genes:
* flhA (AAGF34_02235): flagellar biosynthesis protein FlhA [K02400]
* rpoN (AAGF34_02700): RNA polymerase sigma-54 factor [K03092]

This pathway is Flagellar assembly - Rhodoferax sp. GW822-FHT02A01.
KEGG pathway rhog02040
Class: Cellular Processes > Cell motility
